A KEGG organism pathway
Organism: Rhodococcus antarcticus (Prokaryotes > Bacteria > Actinomycetota > Rhodococcus)
Derived from the reference map by orthology, which does not show that the pathway is active here.

[Reactions]
  2-Hydroxymuconate <=> gamma-Oxalocrotonate (R03966, EC 5.3.2.6). Catalysed by 4-oxalocrotonate tautomerase: RHODO2019_03140, RHODO2019_16900, RHODO2019_17050.
  2-Hydroxy-5-methyl-cis,cis-muconate <=> 2-Oxo-5-methyl-cis-muconate (R05389, EC 5.3.2.6). Catalysed by 4-oxalocrotonate tautomerase: RHODO2019_03140, RHODO2019_16900, RHODO2019_17050.
  trans-Cinnamate => cis-3-(3-Carboxyethenyl)-3,5-cyclohexadiene-1,2-diol. trans-Cinnamate + Oxygen + NADH + H+ <=> cis-3-(3-Carboxyethenyl)-3,5-cyclohexadiene-1,2-diol + NAD+ (R06783, EC 1.14.12.19). Catalysed by 3-phenylpropionate/trans-cinnamate dioxygenase ferredoxin reductase component: RHODO2019_13285.
  2-Oxo-2,3-dihydrofuran-5-acetate => 3-Oxoadipate. 2-Oxo-2,3-dihydrofuran-5-acetate + H2O <=> 3-Oxoadipate (R02991, EC 3.1.1.24). Catalysed by 3-oxoadipate enol-lactonase / 4-carboxymuconolactone decarboxylase: pcaD (RHODO2019_00240).
  3,4-Dihydroxybenzoate => 3-Carboxy-cis,cis-muconate. 3,4-Dihydroxybenzoate + Oxygen <=> 3-Carboxy-cis,cis-muconate (R01631, EC 1.13.11.3). Catalysed by protocatechuate 3,4-dioxygenase, alpha subunit: pcaG (RHODO2019_00250); protocatechuate 3,4-dioxygenase, beta subunit: pcaH (RHODO2019_00255).
  3-Carboxy-cis,cis-muconate => 2-Carboxy-2,5-dihydro-5-oxofuran-2-acetate. 2-Carboxy-2,5-dihydro-5-oxofuran-2-acetate <=> 3-Carboxy-cis,cis-muconate (R03307, EC 5.5.1.2). Catalysed by 3-carboxy-cis,cis-muconate cycloisomerase: pcaB (RHODO2019_00245).
  2-Carboxy-2,5-dihydro-5-oxofuran-2-acetate => 2-Oxo-2,3-dihydrofuran-5-acetate. 2-Carboxy-2,5-dihydro-5-oxofuran-2-acetate <=> 2-Oxo-2,3-dihydrofuran-5-acetate + CO2 (R03470, EC 4.1.1.44). Catalysed by 3-oxoadipate enol-lactonase / 4-carboxymuconolactone decarboxylase: pcaD.
  4-Hydroxybenzoate => 3,4-Dihydroxybenzoate. 4-Hydroxybenzoate + Oxygen + NADPH + H+ <=> 3,4-Dihydroxybenzoate + NADP+ + H2O (R01298, EC 1.14.13.2). Catalysed by p-hydroxybenzoate 3-monooxygenase: RHODO2019_00315.
  Phenylpropanoate => cis-3-(Carboxy-ethyl)-3,5-cyclo-hexadiene-1,2-diol. Phenylpropanoate + Oxygen + NADH + H+ <=> cis-3-(Carboxy-ethyl)-3,5-cyclo-hexadiene-1,2-diol + NAD+ (R06782, EC 1.14.12.19). Catalysed by 3-phenylpropionate/trans-cinnamate dioxygenase ferredoxin reductase component: RHODO2019_13285.
  1-Hydroxymethylnaphthalene => 1-Naphthaldehyde. 1-Hydroxymethylnaphthalene + NAD+ <=> 1-Naphthaldehyde + NADH + H+ (R06917, EC 1.1.1.1). Catalysed by S-(hydroxymethyl)glutathione dehydrogenase / alcohol dehydrogenase: RHODO2019_15865.
  (2-Naphthyl)methanol => 2-Naphthaldehyde. (2-Naphthyl)methanol + NAD+ <=> 2-Naphthaldehyde + NADH + H+ (R06927, EC 1.1.1.1). Catalysed by S-(hydroxymethyl)glutathione dehydrogenase / alcohol dehydrogenase: RHODO2019_15865.

Name of this pathway: Degradation of aromatic compounds - Rhodococcus antarcticus
KEGG pathway rant01220
Class: Pathway map
